bin_29_2_acIII (celawson87/reverseEcology): Glycolysis / Gluconeogenesis
Organism: an organism or community that the file does not name
13 reactions and 31 genes.
The model file names no subsystems; reactions are grouped by the subsystem or pathway that their identifiers have in BiGG, VMH, KEGG or MetaCyc, so a group may be only a fragment of its pathway.

- 2-Phospho-D-glycerate <=> H2O + Phosphoenolpyruvate in the cytosol. 2-Phospho-D-glycerate hydro-lyase (EC 4.2.1.11), encoded by bin_29_2_acIII_CDS_4372.
- ATP + Pyruvate <=> Phosphoenolpyruvate + ADP in the cytosol. ATP:pyruvate O2-phosphotransferase (EC 2.7.1.40), encoded by bin_29_2_acIII_CDS_3702.
- Glucose-1-phosphate <=> D-glucose-6-phosphate in the cytosol. alpha-D-Glucose 1-phosphate 1,6-phosphomutase (EC 5.4.2.2, 5.4.2.5), encoded by bin_29_2_acIII_CDS_3231.
- L-Lactate + NAD <=> H+ + NADH + Pyruvate in the cytosol. (S)-Lactate:NAD+ oxidoreductase (EC 1.1.1.27), encoded by bin_29_2_acIII_CDS_4086 or bin_29_2_acIII_CDS_4729.
- H+ + Pyruvate + TPP => CO2 + 2-Hydroxyethyl-ThPP in the cytosol. pyruvate:thiamin diphosphate acetaldehydetransferase (EC 1.2.4.1, 2.2.1.6, 4.1.1.1), encoded by (bin_29_2_acIII_CDS_4402 and bin_29_2_acIII_CDS_4401) or bin_29_2_acIII_CDS_3892 or (bin_29_2_acIII_CDS_3056 and bin_29_2_acIII_CDS_3057).
- Lipoamide + 2-Hydroxyethyl-ThPP <=> TPP + S-Acetyldihydrolipoamide in the cytosol. 2-(alpha-Hydroxyethyl)thiamine diphosphate:lipoamide (EC 1.2.4.1), encoded by bin_29_2_acIII_CDS_3892 or (bin_29_2_acIII_CDS_3056 and bin_29_2_acIII_CDS_3057).
- Dihydrolipoamide + Acetyl-CoA <=> CoA + S-Acetyldihydrolipoamide in the cytosol. acetyl-CoA:enzyme N6-(dihydrolipoyl)lysine S-acetyltransferase (EC 2.3.1.12), encoded by bin_29_2_acIII_CDS_2639 or bin_29_2_acIII_CDS_3248 or bin_29_2_acIII_CDS_3055.
- H+ + Oxaloacetate + GTP => GDP + Phosphoenolpyruvate + CO2 in the cytosol. GTP:oxaloacetate carboxy-lyase (transphosphorylating) (EC 4.1.1.32), encoded by bin_29_2_acIII_CDS_4024.
- NAD + Ethanol <=> Acetaldehyde + NADH + H+ in the cytosol. Ethanol:NAD+ oxidoreductase (EC 1.1.1.1, 1.1.1.71), encoded by bin_29_2_acIII_CDS_4429 or bin_29_2_acIII_CDS_4717 or bin_29_2_acIII_CDS_4706 or bin_29_2_acIII_CDS_4756.
- NAD + Acetaldehyde + H2O => 2 H+ + NADH + Acetate in the cytosol. Acetaldehyde:NAD+ oxidoreductase (EC 1.2.1.3, 1.2.1.5), encoded by bin_29_2_acIII_CDS_3902 or bin_29_2_acIII_CDS_4745 or bin_29_2_acIII_CDS_3484 or bin_29_2_acIII_CDS_3670 or bin_29_2_acIII_CDS_4757 or bin_29_2_acIII_CDS_3944 or bin_29_2_acIII_CDS_3945.
- H+ + ATP + Acetate + CoA <=> Acetyl-CoA + PPi + AMP in the cytosol. Acetate:CoA ligase (AMP-forming) (EC 6.2.1.1), encoded by bin_29_2_acIII_CDS_2892 or bin_29_2_acIII_CDS_4603 or bin_29_2_acIII_CDS_4582.
- 2-Phospho-D-glycerate <=> 3-Phosphoglycerate in the cytosol. 2-Phospho-D-glycerate 2,3-phosphomutase (EC 5.4.2.1, 5.4.2.11, 5.4.2.12), encoded by bin_29_2_acIII_CDS_2684.
- Glyceraldehyde3-phosphate <=> Glycerone-phosphate in the cytosol. D-Glyceraldehyde-3-phosphate ketol-isomerase (EC 5.3.1.1), encoded by bin_29_2_acIII_CDS_3544 or bin_29_2_acIII_CDS_3257.